L-phenylalanine degradation VI (Stickland reaction) in an organism or community that the file does not name
Subsystem of ccme_p (ZOROLOLO/Chroococcidiopsis_GEM), a genome-scale metabolic model of an organism or community that the file does not name. It holds 14 reactions and 4 genes.

1. 3-(aryl)acrylate reductase (rxn40746_c0), EC 1.3.8.15
   ETF-Reduced + (E)-Cinnamate -> H+ + ETF-Oxidized + Phenylpropanoate  (cytosol)
   Genes: NZ_CP083761_1_2238 or NZ_CP083762_1_672

2. 3-(aryl)acrylate reductase (rxn45361_c0), EC 1.3.8.15
   ETF-Reduced + (2E)-3-(1H-indol-3-yl)prop-2-enoate -> H+ + ETF-Oxidized + 3-(1H-indol-3-yl)propanoate  (cytosol)
   Genes: NZ_CP083761_1_2238 or NZ_CP083762_1_672

3. 3-(aryl)acrylate reductase (rxn46031_c0), EC 1.3.8.15
   ETF-Reduced + 4-Coumarate -> H+ + ETF-Oxidized + Phloretate  (cytosol)
   Genes: NZ_CP083761_1_2238 or NZ_CP083762_1_672

4. L-Aspartate:2-oxoglutarate aminotransferase (rxn00260_c0), EC 2.6.1.1, 2.6.1.57, 2.6.1.27
   2-Oxoglutarate + L-Aspartate <-> Oxaloacetate + L-Glutamate  (cytosol)
   Genes: NZ_CP083761_1_3046 or NZ_CP083761_1_4112
   KEGG R00355; MetaNetX MNXR96079

5. L-Tryptophan:2-oxoglutarate aminotransferase (rxn00483_c0), EC 2.6.1.1, 2.6.1.57, 2.6.1.27
   2-Oxoglutarate + L-Tryptophan <-> L-Glutamate + Indolepyruvate  (cytosol)
   Genes: NZ_CP083761_1_3046 or NZ_CP083761_1_4112
   KEGG R00684; MetaNetX MNXR104947

6. L-Phenylalanine:2-oxoglutarate aminotransferase (rxn00493_c0), EC 2.6.1.1, 2.6.1.57, 2.6.1.27
   2-Oxoglutarate + L-Phenylalanine <-> L-Glutamate + Phenylpyruvate  (cytosol)
   Genes: NZ_CP083761_1_3046 or NZ_CP083761_1_4112
   MetaNetX MNXR102631

7. L-Tyrosine:2-oxoglutarate aminotransferase (rxn00527_c0), EC 2.6.1.1, 2.6.1.57, 2.6.1.27
   2-Oxoglutarate + L-Tyrosine <-> L-Glutamate + p-hydroxyphenylpyruvate  (cytosol)
   Genes: NZ_CP083761_1_3046 or NZ_CP083761_1_4112
   KEGG R00734; MetaNetX MNXR105000

8. L-Cysteine:2-oxoglutarate aminotransferase (rxn00647_c0), EC 2.6.1.1, 2.6.1.57, 2.6.1.27
   2-Oxoglutarate + L-Cysteine <-> L-Glutamate + Mercaptopyruvate  (cytosol)
   Genes: NZ_CP083761_1_3046 or NZ_CP083761_1_4112
   KEGG R00895, R00896; MetaNetX MNXR96990

9. L-Cysteate:2-oxoglutarate aminotransferase (rxn01757_c0), EC 2.6.1.1, 2.6.1.57, 2.6.1.27
   2-Oxoglutarate + L-Cysteate <-> L-Glutamate + 3-Sulfopyruvate  (cytosol)
   Genes: NZ_CP083761_1_3046 or NZ_CP083761_1_4112
   KEGG R02433; MetaNetX MNXR95161

10. 3-Sulfino-L-alanine:2-oxoglutarate aminotransferase (rxn01906_c0), EC 2.6.1.1, 2.6.1.57, 2.6.1.27
   2-Oxoglutarate + 3-Sulfinoalanine <-> L-Glutamate + 3-Sulfinopyruvate  (cytosol)
   Genes: NZ_CP083761_1_3046 or NZ_CP083761_1_4112
   KEGG R02619; MetaNetX MNXR107620

11. 5-Hydroxy-L-tryptophan:2-oxoglutarate aminotransferase (rxn01947_c0), EC 2.6.1.1, 2.6.1.57, 2.6.1.27
   2-Oxoglutarate + 5-Hydroxy-L-tryptophan <-> L-Glutamate + 5-Hydroxyindolepyruvate  (cytosol)
   Genes: NZ_CP083761_1_3046 or NZ_CP083761_1_4112
   MetaNetX MNXR107675

12. 2-keto-4-methylthiobutyrate transamination (rxn05108_c0), EC 2.6.1.1, 2.6.1.57, 2.6.1.27
   L-Glutamate + 4-methylthio 2-oxobutyrate <-> L-Methionine + 2-Oxoglutarate  (cytosol)
   Genes: NZ_CP083761_1_3046 or NZ_CP083761_1_4112
   KEGG R07396; MetaNetX MNXR95923

13. L-erythro-4-Hydroxyglutamate:2-oxoglutarate aminotransferase (rxn15507_c0), EC 2.6.1.1, 2.6.1.57, 2.6.1.27
   2-Oxoglutarate + (2S,4R)-2-amino-4-hydroxypentanedioate <-> L-Glutamate + (2R)-2-hydroxy-4-oxopentanedioate  (cytosol)
   Genes: NZ_CP083761_1_3046 or NZ_CP083761_1_4112

14. L-arogenate:2-oxoglutarate aminotransferase (rxn01270_c0), EC 2.6.1.1, 2.6.1.57, 2.6.1.27
   Oxaloacetate + Pretyrosine <-> L-Aspartate + Prephenate  (cytosol)
   Genes: NZ_CP083761_1_3046 or NZ_CP083761_1_4112
   KEGG R01731; MetaNetX MNXR107146